One subsystem of GEM_coregene_L_jensenii_in_MRS (Wannesvb/2025_GEMS_syncom_vagina), a genome-scale metabolic model of Lactobacillus jensenii: 9 reactions and 6 genes.
The model file names no subsystems; reactions are grouped by the subsystem or pathway that their identifiers have in BiGG, VMH, KEGG or MetaCyc, so a group may be only a fragment of its pathway.

1. Adenylate kinase (Inorganic triphosphate), EC 2.7.4.3
   AMP + Inorganic triphosphate <-> ADP + Diphosphate  (cytosol)
   MetaNetX MNXR95451

2. Carbamate kinase
   ATP + CO2 + Ammonium -> ADP + Carbamoyl phosphate + 2 H+  (cytosol)
   Genes: GCF_002863405_1_ASM286340v1_protein_faa_WP_101889865_1

3. CMP deaminase, EC 3.5.4.12
   CMP + H2O + H+ -> Ammonium + UMP  (cytosol)
   Genes: GCF_021494985_1_ASM2149498v1_protein_faa_WP_006585272_1
   MetaNetX MNXR96803

4. CTP synthase  NH3, EC 6.3.4.2
   ATP + Ammonium + UTP -> ADP + CTP + 2 H+ + Phosphate  (cytosol)
   Genes: GCF_027584135_1_ASM2758413v1_protein_faa_WP_006587818_1
   Rhea 16597, 16598; KEGG R00571; MetaNetX MNXR96944

5. Deoxyribokinase
   ATP + Deoxyribose -> 2-Deoxy-D-ribose 5-phosphate + ADP + H+  (cytosol)
   Genes: GCF_027155805_1_ASM2715580v1_protein_faa_WP_006585050_1

6. Glutamyl-tRNA synthetase
   ATP + L-Glutamate + TRNA (Glu) -> AMP + L-Glutamyl-tRNA(Glu) + Diphosphate  (cytosol)
   Genes: GCF_027155785_1_ASM2715578v1_protein_faa_WP_006585161_1

7. NAD kinase dTTP
   DTTP + NAD+ <-> DTDP + NADP+ + H+  (cytosol)
   Genes: GCF_022456225_1_ASM2245622v1_protein_faa_WP_006588473_1

8. Purine-nucleoside phosphorylase (Deoxyadenosine)
   Deoxyadenosine + Phosphate <-> 2-Deoxy-D-ribose 1-phosphate + Adenine  (cytosol)

9. Pyrimidine-nucleoside phosphorylase (cytosine)
   Cytidine + Phosphate <-> Cytosine + Alpha-D-Ribose 1-phosphate  (cytosol)

Genes: GCF_002863405_1_ASM286340v1_protein_faa_WP_101889865_1, GCF_021494985_1_ASM2149498v1_protein_faa_WP_006585272_1, GCF_027584135_1_ASM2758413v1_protein_faa_WP_006587818_1, GCF_027155805_1_ASM2715580v1_protein_faa_WP_006585050_1, GCF_027155785_1_ASM2715578v1_protein_faa_WP_006585161_1, GCF_022456225_1_ASM2245622v1_protein_faa_WP_006588473_1

Subsystem: Nucleotide Metabolism